Valine, leucine and isoleucine biosynthesis in an organism or community that the file does not name
Subsystem of BF_RA_Cellulose (itsamit/BovineGut), a genome-scale metabolic model of an organism or community that the file does not name. It holds 26 reactions and 11 genes.
The model file names no subsystems; reactions are grouped by the subsystem or pathway that their identifiers have in BiGG, VMH, KEGG or MetaCyc, so a group may be only a fragment of its pathway.

1. 3-Isopropylmalate hydro-lyase (rxn02811_c0ra), EC 4.2.1.33
   3-Isopropylmalate <=> 2-Isopropylmaleate + H2O  (c0ra)
   Genes: fig|6666666.1104744.peg.4008 or fig|6666666.1104744.peg.4010 or ((fig|6666666.1104744.peg.4008) and (fig|6666666.1104744.peg.4010))

2. 2-Isopropylmalate hydro-lyase (rxn02789_c0ra), EC 4.2.1.33
   2-Isopropylmalate <=> H2O + 2-Isopropylmaleate  (c0ra)
   Genes: fig|6666666.1104744.peg.4008 or fig|6666666.1104744.peg.4010 or ((fig|6666666.1104744.peg.4008) and (fig|6666666.1104744.peg.4010))

3. 3-Isopropylmalate:NAD+ oxidoreductase (rxn03062_c0ra), EC 1.1.1.85
   NAD + 3-Isopropylmalate <=> 2-isopropyl-3-oxosuccinate + NADH + H+  (c0ra)
   Genes: fig|6666666.1104744.peg.1136 or fig|6666666.1104744.peg.1136

4. 2-Oxo-4-methyl-3-carboxypentanoate decarboxylation (rxn01208_c0ra)
   H+ + 2-isopropyl-3-oxosuccinate => 4MOP + CO2  (c0ra)
   Genes: fig|6666666.1104744.peg.1136

5. 2 3 Dihydroxy 3 methylpentanoate hydro lyase (rxn03437_c0ra), EC 4.2.1.9
   2,3-Dihydroxy-3-methylvalerate => H2O + 3MOP  (c0ra)
   Genes: fig|6666666.1104744.peg.3111

6. 2R 3S 3 methylmalate NAD plus oxidoreductase (rxn00735_c0ra), EC 1.1.1.85
   NADH + CO2 + 2-Oxobutyrate <=> D-erythro-3-Methylmalate + NAD  (c0ra)
   Genes: fig|6666666.1104744.peg.1136

7. pyruvate:pyruvate acetaldehydetransferase (decarboxylating) (rxn15021_c0ra), EC 2.2.1.6, 4.1.3.18
   2 Pyruvate + H+ => (2S)-2-hydroxy-2-methyl-3-oxobutanoate + CO2  (c0ra)

8. (R)-2,3-Dihydroxy-3-methylbutanoate hydro-lyase (rxn15467_c0ra), EC 4.2.1.9
   (2R)-2,3-dihydroxy-3-methylbutanoate => H2O + 3-Methyl-2-oxobutanoate  (c0ra)

9. acetyl CoA 3 methyl 2 oxobutanoate C acetyltransferase thioester hydrolysing carboxymethyl forming (rxn00902_c0ra), EC 2.3.3.13, 4.1.3.12
   H2O + Acetyl-CoA + 3-Methyl-2-oxobutanoate => 2-Isopropylmalate + CoA + H+  (c0ra)
   Genes: fig|6666666.1104744.peg.2266

10. L-Valine:pyruvate aminotransferase (rxn00904_c0ra), EC 2.6.1.66
   Pyruvate + L-Valine <=> L-Alanine + 3-Methyl-2-oxobutanoate  (c0ra)

11. (S)-2-Aceto-2-hydroxybutanoate:NADP+ oxidoreductase (isomerizing) (rxn03436_c0ra), EC 1.1.1.86, 5.4.99.3
   2-Aceto-2-hydroxybutanoate <=> (R)-3-Hydroxy-3-methyl-2-oxopentanoate  (c0ra)

12. (R)-2,3-Dihydroxy-3-methylpentanoate:NADP+ oxidoreductase (isomerizing) (rxn03435_c0ra), EC 1.1.1.86
   NADP + 2,3-Dihydroxy-3-methylvalerate <=> NADPH + H+ + (R)-3-Hydroxy-3-methyl-2-oxopentanoate  (c0ra)

13. 3-Isopropylmalate hydro-lyase (rxn02811_c0bf), EC 4.2.1.33
   3-Isopropylmalate <=> 2-Isopropylmaleate + H2O  (c0bf)
   Genes: fig|6666666.1032887.peg.2235 or fig|6666666.1032887.peg.2234 or ((fig|6666666.1032887.peg.2234) and (fig|6666666.1032887.peg.2235))

14. 2-Isopropylmalate hydro-lyase (rxn02789_c0bf), EC 4.2.1.33
   2-Isopropylmalate <=> H2O + 2-Isopropylmaleate  (c0bf)
   Genes: fig|6666666.1032887.peg.2235 or fig|6666666.1032887.peg.2234 or ((fig|6666666.1032887.peg.2234) and (fig|6666666.1032887.peg.2235))

15. 3-Isopropylmalate:NAD+ oxidoreductase (rxn03062_c0bf), EC 1.1.1.85
   NAD + 3-Isopropylmalate <=> 2-isopropyl-3-oxosuccinate + NADH + H+  (c0bf)
   Genes: fig|6666666.1032887.peg.37 or fig|6666666.1032887.peg.37

16. 2-Oxo-4-methyl-3-carboxypentanoate decarboxylation (rxn01208_c0bf)
   H+ + 2-isopropyl-3-oxosuccinate => 4MOP + CO2  (c0bf)
   Genes: fig|6666666.1032887.peg.37

17. 2 3 Dihydroxy 3 methylpentanoate hydro lyase (rxn03437_c0bf), EC 4.2.1.9
   2,3-Dihydroxy-3-methylvalerate => H2O + 3MOP  (c0bf)
   Genes: fig|6666666.1032887.peg.35 or fig|6666666.1032887.peg.3503

18. 2R 3S 3 methylmalate NAD plus oxidoreductase (rxn00735_c0bf), EC 1.1.1.85
   NADH + CO2 + 2-Oxobutyrate <=> D-erythro-3-Methylmalate + NAD  (c0bf)
   Genes: fig|6666666.1032887.peg.37

19. rxn02751 (rxn02751_c0bf)
   Citraconate + H2O <=> D-erythro-3-Methylmalate  (c0bf)

20. (R)-2,3-Dihydroxy-3-methylpentanoate:NADP+ oxidoreductase (isomerizing) (rxn03435_c0bf), EC 1.1.1.86
   NADP + 2,3-Dihydroxy-3-methylvalerate <=> (R)-3-Hydroxy-3-methyl-2-oxopentanoate + NADPH + H+  (c0bf)

21. (S)-2-Aceto-2-hydroxybutanoate:NADP+ oxidoreductase (isomerizing) (rxn03436_c0bf), EC 1.1.1.86, 5.4.99.3
   2-Aceto-2-hydroxybutanoate <=> (R)-3-Hydroxy-3-methyl-2-oxopentanoate  (c0bf)

22. (R)-2-Methylmalate hydro-lyase (rxn02749_c0bf), EC 4.2.1.35
   H2O + Citraconate <=> D-Citramalate  (c0bf)

23. rxn05109 (rxn05109_c0bf), EC 2.3.1.182
   H2O + Pyruvate + Acetyl-CoA => CoA + H+ + D-Citramalate  (c0bf)

24. (R)-2,3-Dihydroxy-3-methylbutanoate hydro-lyase (rxn15467_c0bf), EC 4.2.1.9
   (2R)-2,3-dihydroxy-3-methylbutanoate => H2O + 3-Methyl-2-oxobutanoate  (c0bf)

25. acetyl CoA 3 methyl 2 oxobutanoate C acetyltransferase thioester hydrolysing carboxymethyl forming (rxn00902_c0bf), EC 2.3.3.13, 4.1.3.12
   H2O + Acetyl-CoA + 3-Methyl-2-oxobutanoate => 2-Isopropylmalate + CoA + H+  (c0bf)
   Genes: fig|6666666.1032887.peg.1500

26. pyruvate:pyruvate acetaldehydetransferase (decarboxylating) (rxn15021_c0bf), EC 2.2.1.6, 4.1.3.18
   2 Pyruvate + H+ => CO2 + (2S)-2-hydroxy-2-methyl-3-oxobutanoate  (c0bf)

Genes: fig|6666666.1104744.peg.2266, fig|6666666.1104744.peg.4008, fig|6666666.1104744.peg.4010, fig|6666666.1104744.peg.1136, fig|6666666.1104744.peg.3111, fig|6666666.1032887.peg.1500, fig|6666666.1032887.peg.2235, fig|6666666.1032887.peg.2234, fig|6666666.1032887.peg.37, fig|6666666.1032887.peg.35, fig|6666666.1032887.peg.3503